lane122s000601_bin.7.o (franciscozorrilla/soil_auxo): Membrane bioenergetics
Organism: an organism or community that the file does not name
3 reactions and 2 genes.
The model file names no subsystems; reactions are grouped by the subsystem or pathway that their identifiers have in BiGG, VMH, KEGG or MetaCyc, so a group may be only a fragment of its pathway.

1. FMN reductase  NADPH dependent (FMNRy)
   FMN C17H19N4O9P + H+ + Nicotinamide adenine dinucleotide phosphate - reduced => Flavin mononucleotide reduced C17H21N4O9P + Nicotinamide adenine dinucleotide phosphate  (cytosol)

2. NADH dehydrogenase  Menaquinone 7  no proton (NADH4)
   H+ + Menaquinone 7 + Nicotinamide adenine dinucleotide - reduced => Menaquinol 7 + Nicotinamide adenine dinucleotide  (cytosol)
   Genes: k141_528596_flag_1_multi_1_0000_len_1661_2

3. Nitrate reductase (NTR3B)
   2 H+ [cytosol] + Menaquinol 7 [cytosol] + Nitrate [cytosol] => H2O [cytosol] + 2 H+ [extracellular space] + Menaquinone 7 [cytosol] + Nitrite [cytosol]
   Genes: k141_404927_flag_1_multi_5_0000_len_1770_1